A KEGG organism pathway
Organism: Microbacterium sp. RG1 (Prokaryotes > Bacteria > Actinomycetota > Microbacterium)
Derived from the reference map by orthology, which does not show that the pathway is active here.
Only part of this genome's gene assignments is listed here.

## Reaction sequence 1 (genes listed for only part of it)
1. 2-Oxoglutarate + Enzyme N6-(lipoyl)lysine => [Dihydrolipoyllysine-residue succinyltransferase] S-succinyldihydrolipoyllysine. 2-Oxoglutarate + Thiamin diphosphate <=> 3-Carboxy-1-hydroxypropyl-ThPP + CO2 (R00621, EC 1.2.4.2). Catalysed by multifunctional 2-oxoglutarate metabolism enzyme: EHF32_01115. Then: 3-Carboxy-1-hydroxypropyl-ThPP + Enzyme N6-(lipoyl)lysine <=> [Dihydrolipoyllysine-residue succinyltransferase] S-succinyldihydrolipoyllysine + Thiamin diphosphate (R03316, EC 1.2.4.2). Catalysed by multifunctional 2-oxoglutarate metabolism enzyme: EHF32_01115. Alternatively: 2-Oxoglutarate + Enzyme N6-(lipoyl)lysine <=> [Dihydrolipoyllysine-residue succinyltransferase] S-succinyldihydrolipoyllysine + CO2 (R01700, EC 1.2.4.2). Catalysed by multifunctional 2-oxoglutarate metabolism enzyme: EHF32_01115.
2. [Dihydrolipoyllysine-residue succinyltransferase] S-succinyldihydrolipoyllysine <=> Succinyl-CoA + Enzyme N6-(dihydrolipoyl)lysine. Succinyl-CoA + Enzyme N6-(dihydrolipoyl)lysine <=> CoA + [Dihydrolipoyllysine-residue succinyltransferase] S-succinyldihydrolipoyllysine (R02570, EC 2.3.1.61). Catalysed by multifunctional 2-oxoglutarate metabolism enzyme: EHF32_01115.
3. Enzyme N6-(dihydrolipoyl)lysine <=> Enzyme N6-(lipoyl)lysine. Enzyme N6-(dihydrolipoyl)lysine + NAD+ <=> Enzyme N6-(lipoyl)lysine + NADH + H+ (R07618, EC 1.8.1.4). Catalysed by dihydrolipoyl dehydrogenase: lpdA (EHF32_02775), lpdA (EHF32_03830).
4. Succinyl-CoA <=> Succinate. ATP + Succinate + CoA <=> ADP + Orthophosphate + Succinyl-CoA (R00405, EC 6.2.1.5). Catalysed by succinyl-CoA synthetase alpha subunit: sucD (EHF32_00290).
5. Succinate <=> Fumarate. Quinone + Succinate <=> Hydroquinone + Fumarate (R02164, EC 1.3.5.1). Catalysed by succinate dehydrogenase flavoprotein subunit: EHF32_00605; succinate dehydrogenase iron-sulfur subunit: EHF32_00600; succinate dehydrogenase cytochrome b subunit: sdhC (EHF32_00615); succinate dehydrogenase membrane anchor subunit: EHF32_00610.
6. Fumarate <=> (S)-Malate. Reaction R01082.
7. (S)-Malate => Oxaloacetate. (S)-Malate + Quinone <=> Oxaloacetate + Hydroquinone (R00361, EC 1.1.5.4). Catalysed by malate dehydrogenase (quinone): mqo (EHF32_08320).

## Reaction sequence 2
1. Pyruvate + Thiamin diphosphate => 2-(alpha-Hydroxyethyl)thiamine diphosphate. Pyruvate + Thiamin diphosphate <=> 2-(alpha-Hydroxyethyl)thiamine diphosphate + CO2 (R00014, EC 1.2.4.1). Catalysed by pyruvate dehydrogenase E1 component: aceE (EHF32_03670).
2. 2-(alpha-Hydroxyethyl)thiamine diphosphate + Enzyme N6-(lipoyl)lysine <=> [Dihydrolipoyllysine-residue acetyltransferase] S-acetyldihydrolipoyllysine + Thiamin diphosphate (R03270, EC 1.2.4.1). Catalysed by pyruvate dehydrogenase E1 component: aceE.
3. [Dihydrolipoyllysine-residue acetyltransferase] S-acetyldihydrolipoyllysine <=> Acetyl-CoA + Enzyme N6-(dihydrolipoyl)lysine. Acetyl-CoA + Enzyme N6-(dihydrolipoyl)lysine <=> CoA + [Dihydrolipoyllysine-residue acetyltransferase] S-acetyldihydrolipoyllysine (R02569, EC 2.3.1.12). Catalysed by pyruvate dehydrogenase E2 component (dihydrolipoyllysine-residue acetyltransferase): sucB (EHF32_03825).
Alternative to steps 1-3: Pyruvate => Acetyl-CoA. Pyruvate + CoA + NAD+ <=> Acetyl-CoA + CO2 + NADH + H+ (R00209, EC 1.2.1.104). Catalysed by pyruvate dehydrogenase E1 component: aceE; dihydrolipoyl dehydrogenase: lpdA; pyruvate dehydrogenase E2 component (dihydrolipoyllysine-residue acetyltransferase): sucB.
4. Enzyme N6-(dihydrolipoyl)lysine <=> Enzyme N6-(lipoyl)lysine. Reaction R07618 (lpdA), as in step 3 of reaction sequence 1.

## Reaction sequence 3 (genes listed for only part of it)
1. Oxaloacetate + Acetyl-CoA <=> Citrate. Citrate + CoA <=> Acetyl-CoA + H2O + Oxaloacetate (R00351, EC 2.3.3.1). Catalysed by citrate synthase: EHF32_06395.
2. Citrate <=> Isocitrate. Reaction R01325 then R01900 or R01324.
3. Isocitrate => 2-Oxoglutarate. Isocitrate + NADP+ <=> Oxalosuccinate + NADPH + H+ (R01899, EC 1.1.1.42). Catalysed by isocitrate dehydrogenase: EHF32_00365. Then: Oxalosuccinate <=> 2-Oxoglutarate + CO2 (R00268, EC 1.1.1.42). Catalysed by isocitrate dehydrogenase: EHF32_00365. Alternatively: Isocitrate + NADP+ <=> 2-Oxoglutarate + CO2 + NADPH + H+ (R00267, EC 1.1.1.42). Catalysed by isocitrate dehydrogenase: EHF32_00365.

## Further reactions
Oxaloacetate => Phosphoenolpyruvate. GTP + Oxaloacetate <=> GDP + Phosphoenolpyruvate + CO2 (R00431, EC 4.1.1.32). Catalysed by phosphoenolpyruvate carboxykinase (GTP): EHF32_00520.
Oxaloacetate => Phosphoenolpyruvate. ITP + Oxaloacetate <=> IDP + Phosphoenolpyruvate + CO2 (R00726, EC 4.1.1.32). Catalysed by phosphoenolpyruvate carboxykinase (GTP): EHF32_00520.

The pathway described above: Citrate cycle (TCA cycle) - Microbacterium sp. RG1
KEGG pathway mice00020
Class: Metabolism > Carbohydrate metabolism

## Modules complete in this genome
Citrate cycle, first carbon oxidation, oxaloacetate => 2-oxoglutarate (M00010)
Citrate cycle, second carbon oxidation, 2-oxoglutarate => oxaloacetate (M00011)
Gluconeogenesis, oxaloacetate => fructose-6P (M00003)
Pyruvate oxidation, pyruvate => acetyl-CoA (M00307)
Methylcitrate cycle (M00982)
